PWY2 in an organism or community that the file does not name
Subsystem of output (mishakula-group/BioEMMA_article), a genome-scale metabolic model of an organism or community that the file does not name. It holds 4 reactions and 3 genes.

reaction | equation | compartment | EC | gene rule | PMID
rxn00006_c0: hydrogen-peroxide:hydrogen-peroxide oxidoreductase | 2 H2O2 => 2 H2O + O2 | cytosol | 1.11.1.6, 1.11.1.21 | BJKHBEAE_00256 or BJKHBEAE_02111 or BJKHBEAE_03238 | -
rxn00427_c0: methanol:hydrogen-peroxide oxidoreductase | H2O2 + Methanol => 2 H2O + Formaldehyde | cytosol | 1.11.1.6, 1.11.1.21 | BJKHBEAE_00256 or BJKHBEAE_02111 or BJKHBEAE_03238 | -
rxn01932_c0: Hydorogen-peroxide:hydrogen-peroxide oxidoreductase | 3 O2 + 2 3-Hydroxyanthranilate => 3 H2O2 + Cinnavalininate | cytosol | 1.11.1.6, 1.11.1.21 | BJKHBEAE_00256 or BJKHBEAE_02111 or BJKHBEAE_03238 | -
rxn11962_c0: Hydorogen-peroxide:hydrogen-peroxide oxidoreductase | 4 O2 + 2 3-Hydroxyanthranilate => 2 H+ + 2 H2O2 + 2 O2- + Cinnavalininate | cytosol | 1.11.1.6, 1.11.1.21 | BJKHBEAE_00256 or BJKHBEAE_02111 or BJKHBEAE_03238 | -